One subsystem of ecModel_batch (SysBioChalmers/EnzymeConstrained_humanModels), a genome-scale metabolic model of Homo sapiens: 21240 reactions and 2308 genes (part 44 of 103).
The model file names no subsystems; reactions are grouped by the subsystem or pathway that their identifiers have in BiGG, VMH, KEGG or MetaCyc, so a group may be only a fragment of its pathway.

reaction | equation | compartment | EC | gene rule | PMID
(No2) | 0.0030259 prot_Q53EU6 [extracellular] + pmet_HMR_0504 [cytosol] => 1-acylglycerol-3P-7-octade [cytosol] + CoA [cytosol] | several | - | GPAT3 | -
(No3) | 0.0030259 prot_Q86UL3 [extracellular] + pmet_HMR_0504 [cytosol] => 1-acylglycerol-3P-7-octade [cytosol] + CoA [cytosol] | several | - | GPAT4 | -
(No4) | 0.0030259 prot_Q6NUI2 [extracellular] + pmet_HMR_0504 [cytosol] => 1-acylglycerol-3P-7-octade [cytosol] + CoA [cytosol] | several | - | GPAT2 | -
(No1) | 0.0030259 prot_Q9HCL2 [extracellular] + pmet_HMR_0505 [cytosol] => 1-acylglycerol-3P-6,9-octa [cytosol] + CoA [cytosol] | several | - | GPAM | -
(No2) | 0.0030259 prot_Q53EU6 [extracellular] + pmet_HMR_0505 [cytosol] => 1-acylglycerol-3P-6,9-octa [cytosol] + CoA [cytosol] | several | - | GPAT3 | -
(No3) | 0.0030259 prot_Q86UL3 [extracellular] + pmet_HMR_0505 [cytosol] => 1-acylglycerol-3P-6,9-octa [cytosol] + CoA [cytosol] | several | - | GPAT4 | -
(No4) | 0.0030259 prot_Q6NUI2 [extracellular] + pmet_HMR_0505 [cytosol] => 1-acylglycerol-3P-6,9-octa [cytosol] + CoA [cytosol] | several | - | GPAT2 | -
(No1) | 0.0030259 prot_Q9HCL2 [extracellular] + pmet_HMR_0506 [cytosol] => 1-acylglycerol-3P-nanode [cytosol] + CoA [cytosol] | several | - | GPAM | -
(No2) | 0.0030259 prot_Q53EU6 [extracellular] + pmet_HMR_0506 [cytosol] => 1-acylglycerol-3P-nanode [cytosol] + CoA [cytosol] | several | - | GPAT3 | -
(No3) | 0.0030259 prot_Q86UL3 [extracellular] + pmet_HMR_0506 [cytosol] => 1-acylglycerol-3P-nanode [cytosol] + CoA [cytosol] | several | - | GPAT4 | -
(No4) | 0.0030259 prot_Q6NUI2 [extracellular] + pmet_HMR_0506 [cytosol] => 1-acylglycerol-3P-nanode [cytosol] + CoA [cytosol] | several | - | GPAT2 | -
(No1) | 0.0030259 prot_Q9HCL2 [extracellular] + pmet_HMR_0507 [cytosol] => 1-acylglycerol-3P-eico [cytosol] + CoA [cytosol] | several | - | GPAM | -
(No2) | 0.0030259 prot_Q53EU6 [extracellular] + pmet_HMR_0507 [cytosol] => 1-acylglycerol-3P-eico [cytosol] + CoA [cytosol] | several | - | GPAT3 | -
(No3) | 0.0030259 prot_Q86UL3 [extracellular] + pmet_HMR_0507 [cytosol] => 1-acylglycerol-3P-eico [cytosol] + CoA [cytosol] | several | - | GPAT4 | -
(No4) | 0.0030259 prot_Q6NUI2 [extracellular] + pmet_HMR_0507 [cytosol] => 1-acylglycerol-3P-eico [cytosol] + CoA [cytosol] | several | - | GPAT2 | -
(No1) | 0.0030259 prot_Q9HCL2 [extracellular] + pmet_HMR_0508 [cytosol] => 1-acylglycerol-3P-13-eicose [cytosol] + CoA [cytosol] | several | - | GPAM | -
(No2) | 0.0030259 prot_Q53EU6 [extracellular] + pmet_HMR_0508 [cytosol] => 1-acylglycerol-3P-13-eicose [cytosol] + CoA [cytosol] | several | - | GPAT3 | -
(No3) | 0.0030259 prot_Q86UL3 [extracellular] + pmet_HMR_0508 [cytosol] => 1-acylglycerol-3P-13-eicose [cytosol] + CoA [cytosol] | several | - | GPAT4 | -
(No4) | 0.0030259 prot_Q6NUI2 [extracellular] + pmet_HMR_0508 [cytosol] => 1-acylglycerol-3P-13-eicose [cytosol] + CoA [cytosol] | several | - | GPAT2 | -
(No1) | 0.0030259 prot_Q9HCL2 [extracellular] + pmet_HMR_0509 [cytosol] => 1-acylglycerol-3P-11-eico [cytosol] + CoA [cytosol] | several | - | GPAM | -
(No2) | 0.0030259 prot_Q53EU6 [extracellular] + pmet_HMR_0509 [cytosol] => 1-acylglycerol-3P-11-eico [cytosol] + CoA [cytosol] | several | - | GPAT3 | -
(No3) | 0.0030259 prot_Q86UL3 [extracellular] + pmet_HMR_0509 [cytosol] => 1-acylglycerol-3P-11-eico [cytosol] + CoA [cytosol] | several | - | GPAT4 | -
(No4) | 0.0030259 prot_Q6NUI2 [extracellular] + pmet_HMR_0509 [cytosol] => 1-acylglycerol-3P-11-eico [cytosol] + CoA [cytosol] | several | - | GPAT2 | -
(No1) | 0.0030259 prot_Q9HCL2 [extracellular] + pmet_HMR_0510 [cytosol] => 1-acylglycerol-3P-9-eicose [cytosol] + CoA [cytosol] | several | - | GPAM | -
(No2) | 0.0030259 prot_Q53EU6 [extracellular] + pmet_HMR_0510 [cytosol] => 1-acylglycerol-3P-9-eicose [cytosol] + CoA [cytosol] | several | - | GPAT3 | -
(No3) | 0.0030259 prot_Q86UL3 [extracellular] + pmet_HMR_0510 [cytosol] => 1-acylglycerol-3P-9-eicose [cytosol] + CoA [cytosol] | several | - | GPAT4 | -
(No4) | 0.0030259 prot_Q6NUI2 [extracellular] + pmet_HMR_0510 [cytosol] => 1-acylglycerol-3P-9-eicose [cytosol] + CoA [cytosol] | several | - | GPAT2 | -
(No1) | 0.0030259 prot_Q9HCL2 [extracellular] + pmet_HMR_0511 [cytosol] => 1-acylglycerol-3P-8,11-eico [cytosol] + CoA [cytosol] | several | - | GPAM | -
(No2) | 0.0030259 prot_Q53EU6 [extracellular] + pmet_HMR_0511 [cytosol] => 1-acylglycerol-3P-8,11-eico [cytosol] + CoA [cytosol] | several | - | GPAT3 | -
(No3) | 0.0030259 prot_Q86UL3 [extracellular] + pmet_HMR_0511 [cytosol] => 1-acylglycerol-3P-8,11-eico [cytosol] + CoA [cytosol] | several | - | GPAT4 | -
(No4) | 0.0030259 prot_Q6NUI2 [extracellular] + pmet_HMR_0511 [cytosol] => 1-acylglycerol-3P-8,11-eico [cytosol] + CoA [cytosol] | several | - | GPAT2 | -
(No1) | 0.0030259 prot_Q9HCL2 [extracellular] + pmet_HMR_0512 [cytosol] => 1-acylglycerol-3P-5,8,11-eico [cytosol] + CoA [cytosol] | several | - | GPAM | -
(No2) | 0.0030259 prot_Q53EU6 [extracellular] + pmet_HMR_0512 [cytosol] => 1-acylglycerol-3P-5,8,11-eico [cytosol] + CoA [cytosol] | several | - | GPAT3 | -
(No3) | 0.0030259 prot_Q86UL3 [extracellular] + pmet_HMR_0512 [cytosol] => 1-acylglycerol-3P-5,8,11-eico [cytosol] + CoA [cytosol] | several | - | GPAT4 | -
(No4) | 0.0030259 prot_Q6NUI2 [extracellular] + pmet_HMR_0512 [cytosol] => 1-acylglycerol-3P-5,8,11-eico [cytosol] + CoA [cytosol] | several | - | GPAT2 | -
(No1) | 0.0030259 prot_Q9HCL2 [extracellular] + pmet_HMR_0513 [cytosol] => 1-acylglycerol-3P-heneico [cytosol] + CoA [cytosol] | several | - | GPAM | -
(No2) | 0.0030259 prot_Q53EU6 [extracellular] + pmet_HMR_0513 [cytosol] => 1-acylglycerol-3P-heneico [cytosol] + CoA [cytosol] | several | - | GPAT3 | -
(No3) | 0.0030259 prot_Q86UL3 [extracellular] + pmet_HMR_0513 [cytosol] => 1-acylglycerol-3P-heneico [cytosol] + CoA [cytosol] | several | - | GPAT4 | -
(No4) | 0.0030259 prot_Q6NUI2 [extracellular] + pmet_HMR_0513 [cytosol] => 1-acylglycerol-3P-heneico [cytosol] + CoA [cytosol] | several | - | GPAT2 | -
(No1) | 0.0030259 prot_Q9HCL2 [extracellular] + pmet_HMR_0514 [cytosol] => 1-acylglycerol-3P-docosa [cytosol] + CoA [cytosol] | several | - | GPAM | -
(No2) | 0.0030259 prot_Q53EU6 [extracellular] + pmet_HMR_0514 [cytosol] => 1-acylglycerol-3P-docosa [cytosol] + CoA [cytosol] | several | - | GPAT3 | -
(No3) | 0.0030259 prot_Q86UL3 [extracellular] + pmet_HMR_0514 [cytosol] => 1-acylglycerol-3P-docosa [cytosol] + CoA [cytosol] | several | - | GPAT4 | -
(No4) | 0.0030259 prot_Q6NUI2 [extracellular] + pmet_HMR_0514 [cytosol] => 1-acylglycerol-3P-docosa [cytosol] + CoA [cytosol] | several | - | GPAT2 | -
(No1) | 0.0030259 prot_Q9HCL2 [extracellular] + pmet_HMR_0515 [cytosol] => 1-acylglycerol-3P-13-docose [cytosol] + CoA [cytosol] | several | - | GPAM | -
(No2) | 0.0030259 prot_Q53EU6 [extracellular] + pmet_HMR_0515 [cytosol] => 1-acylglycerol-3P-13-docose [cytosol] + CoA [cytosol] | several | - | GPAT3 | -
(No3) | 0.0030259 prot_Q86UL3 [extracellular] + pmet_HMR_0515 [cytosol] => 1-acylglycerol-3P-13-docose [cytosol] + CoA [cytosol] | several | - | GPAT4 | -
(No4) | 0.0030259 prot_Q6NUI2 [extracellular] + pmet_HMR_0515 [cytosol] => 1-acylglycerol-3P-13-docose [cytosol] + CoA [cytosol] | several | - | GPAT2 | -
(No1) | 0.0030259 prot_Q9HCL2 [extracellular] + pmet_HMR_0516 [cytosol] => 1-acylglycerol-3P-11-docose [cytosol] + CoA [cytosol] | several | - | GPAM | -
(No2) | 0.0030259 prot_Q53EU6 [extracellular] + pmet_HMR_0516 [cytosol] => 1-acylglycerol-3P-11-docose [cytosol] + CoA [cytosol] | several | - | GPAT3 | -
(No3) | 0.0030259 prot_Q86UL3 [extracellular] + pmet_HMR_0516 [cytosol] => 1-acylglycerol-3P-11-docose [cytosol] + CoA [cytosol] | several | - | GPAT4 | -
(No4) | 0.0030259 prot_Q6NUI2 [extracellular] + pmet_HMR_0516 [cytosol] => 1-acylglycerol-3P-11-docose [cytosol] + CoA [cytosol] | several | - | GPAT2 | -
(No1) | 0.0030259 prot_Q9HCL2 [extracellular] + pmet_HMR_0517 [cytosol] => 1-acylglycerol-3P-trico [cytosol] + CoA [cytosol] | several | - | GPAM | -
(No2) | 0.0030259 prot_Q53EU6 [extracellular] + pmet_HMR_0517 [cytosol] => 1-acylglycerol-3P-trico [cytosol] + CoA [cytosol] | several | - | GPAT3 | -
(No3) | 0.0030259 prot_Q86UL3 [extracellular] + pmet_HMR_0517 [cytosol] => 1-acylglycerol-3P-trico [cytosol] + CoA [cytosol] | several | - | GPAT4 | -
(No4) | 0.0030259 prot_Q6NUI2 [extracellular] + pmet_HMR_0517 [cytosol] => 1-acylglycerol-3P-trico [cytosol] + CoA [cytosol] | several | - | GPAT2 | -
(No1) | 0.0030259 prot_Q9HCL2 [extracellular] + pmet_HMR_0518 [cytosol] => 1-acylglycerol-3P-tetraco [cytosol] + CoA [cytosol] | several | - | GPAM | -
(No2) | 0.0030259 prot_Q53EU6 [extracellular] + pmet_HMR_0518 [cytosol] => 1-acylglycerol-3P-tetraco [cytosol] + CoA [cytosol] | several | - | GPAT3 | -
(No3) | 0.0030259 prot_Q86UL3 [extracellular] + pmet_HMR_0518 [cytosol] => 1-acylglycerol-3P-tetraco [cytosol] + CoA [cytosol] | several | - | GPAT4 | -
(No4) | 0.0030259 prot_Q6NUI2 [extracellular] + pmet_HMR_0518 [cytosol] => 1-acylglycerol-3P-tetraco [cytosol] + CoA [cytosol] | several | - | GPAT2 | -
(No1) | 0.0030259 prot_Q9HCL2 [extracellular] + pmet_HMR_0519 [cytosol] => 1-acylglycerol-3P-15-tetra [cytosol] + CoA [cytosol] | several | - | GPAM | -
(No2) | 0.0030259 prot_Q53EU6 [extracellular] + pmet_HMR_0519 [cytosol] => 1-acylglycerol-3P-15-tetra [cytosol] + CoA [cytosol] | several | - | GPAT3 | -
(No3) | 0.0030259 prot_Q86UL3 [extracellular] + pmet_HMR_0519 [cytosol] => 1-acylglycerol-3P-15-tetra [cytosol] + CoA [cytosol] | several | - | GPAT4 | -
(No4) | 0.0030259 prot_Q6NUI2 [extracellular] + pmet_HMR_0519 [cytosol] => 1-acylglycerol-3P-15-tetra [cytosol] + CoA [cytosol] | several | - | GPAT2 | -
(No1) | 0.0030259 prot_Q9HCL2 [extracellular] + pmet_HMR_0520 [cytosol] => 1-acylglycerol-3P-hexacosa [cytosol] + CoA [cytosol] | several | - | GPAM | -
(No2) | 0.0030259 prot_Q53EU6 [extracellular] + pmet_HMR_0520 [cytosol] => 1-acylglycerol-3P-hexacosa [cytosol] + CoA [cytosol] | several | - | GPAT3 | -
(No3) | 0.0030259 prot_Q86UL3 [extracellular] + pmet_HMR_0520 [cytosol] => 1-acylglycerol-3P-hexacosa [cytosol] + CoA [cytosol] | several | - | GPAT4 | -
(No4) | 0.0030259 prot_Q6NUI2 [extracellular] + pmet_HMR_0520 [cytosol] => 1-acylglycerol-3P-hexacosa [cytosol] + CoA [cytosol] | several | - | GPAT2 | -
(No1) | 0.0030259 prot_Q9HCL2 [extracellular] + pmet_HMR_0521 [cytosol] => 1-acylglycerol-3P-hexecose [cytosol] + CoA [cytosol] | several | - | GPAM | -
(No2) | 0.0030259 prot_Q53EU6 [extracellular] + pmet_HMR_0521 [cytosol] => 1-acylglycerol-3P-hexecose [cytosol] + CoA [cytosol] | several | - | GPAT3 | -
(No3) | 0.0030259 prot_Q86UL3 [extracellular] + pmet_HMR_0521 [cytosol] => 1-acylglycerol-3P-hexecose [cytosol] + CoA [cytosol] | several | - | GPAT4 | -
(No4) | 0.0030259 prot_Q6NUI2 [extracellular] + pmet_HMR_0521 [cytosol] => 1-acylglycerol-3P-hexecose [cytosol] + CoA [cytosol] | several | - | GPAT2 | -
(No1) | 0.0030259 prot_Q9HCL2 [extracellular] + pmet_HMR_0522 [cytosol] => 1-acylglycerol-3P-linolen [cytosol] + CoA [cytosol] | several | - | GPAM | -
(No2) | 0.0030259 prot_Q53EU6 [extracellular] + pmet_HMR_0522 [cytosol] => 1-acylglycerol-3P-linolen [cytosol] + CoA [cytosol] | several | - | GPAT3 | -
(No3) | 0.0030259 prot_Q86UL3 [extracellular] + pmet_HMR_0522 [cytosol] => 1-acylglycerol-3P-linolen [cytosol] + CoA [cytosol] | several | - | GPAT4 | -
(No4) | 0.0030259 prot_Q6NUI2 [extracellular] + pmet_HMR_0522 [cytosol] => 1-acylglycerol-3P-linolen [cytosol] + CoA [cytosol] | several | - | GPAT2 | -
(No1) | 0.0030259 prot_Q9HCL2 [extracellular] + pmet_HMR_0523 [cytosol] => 1-acylglycerol-3P-6,9,12,15-octa [cytosol] + CoA [cytosol] | several | - | GPAM | -
(No2) | 0.0030259 prot_Q53EU6 [extracellular] + pmet_HMR_0523 [cytosol] => 1-acylglycerol-3P-6,9,12,15-octa [cytosol] + CoA [cytosol] | several | - | GPAT3 | -
(No3) | 0.0030259 prot_Q86UL3 [extracellular] + pmet_HMR_0523 [cytosol] => 1-acylglycerol-3P-6,9,12,15-octa [cytosol] + CoA [cytosol] | several | - | GPAT4 | -
(No4) | 0.0030259 prot_Q6NUI2 [extracellular] + pmet_HMR_0523 [cytosol] => 1-acylglycerol-3P-6,9,12,15-octa [cytosol] + CoA [cytosol] | several | - | GPAT2 | -
(No1) | 0.0030259 prot_Q9HCL2 [extracellular] + pmet_HMR_0524 [cytosol] => 1-acylglycerol-3P-8,11,14,17-eico [cytosol] + CoA [cytosol] | several | - | GPAM | -
(No2) | 0.0030259 prot_Q53EU6 [extracellular] + pmet_HMR_0524 [cytosol] => 1-acylglycerol-3P-8,11,14,17-eico [cytosol] + CoA [cytosol] | several | - | GPAT3 | -
(No3) | 0.0030259 prot_Q86UL3 [extracellular] + pmet_HMR_0524 [cytosol] => 1-acylglycerol-3P-8,11,14,17-eico [cytosol] + CoA [cytosol] | several | - | GPAT4 | -
(No4) | 0.0030259 prot_Q6NUI2 [extracellular] + pmet_HMR_0524 [cytosol] => 1-acylglycerol-3P-8,11,14,17-eico [cytosol] + CoA [cytosol] | several | - | GPAT2 | -
(No1) | 0.0030259 prot_Q9HCL2 [extracellular] + pmet_HMR_0525 [cytosol] => 1-acylglycerol-3P-5,8,11,14,17-eico [cytosol] + CoA [cytosol] | several | - | GPAM | -
(No2) | 0.0030259 prot_Q53EU6 [extracellular] + pmet_HMR_0525 [cytosol] => 1-acylglycerol-3P-5,8,11,14,17-eico [cytosol] + CoA [cytosol] | several | - | GPAT3 | -
(No3) | 0.0030259 prot_Q86UL3 [extracellular] + pmet_HMR_0525 [cytosol] => 1-acylglycerol-3P-5,8,11,14,17-eico [cytosol] + CoA [cytosol] | several | - | GPAT4 | -
(No4) | 0.0030259 prot_Q6NUI2 [extracellular] + pmet_HMR_0525 [cytosol] => 1-acylglycerol-3P-5,8,11,14,17-eico [cytosol] + CoA [cytosol] | several | - | GPAT2 | -
(No1) | 0.0030259 prot_Q9HCL2 [extracellular] + pmet_HMR_0526 [cytosol] => 1-acylglycerol-3P-7,10,13,16,19-docosa [cytosol] + CoA [cytosol] | several | - | GPAM | -
(No2) | 0.0030259 prot_Q53EU6 [extracellular] + pmet_HMR_0526 [cytosol] => 1-acylglycerol-3P-7,10,13,16,19-docosa [cytosol] + CoA [cytosol] | several | - | GPAT3 | -
(No3) | 0.0030259 prot_Q86UL3 [extracellular] + pmet_HMR_0526 [cytosol] => 1-acylglycerol-3P-7,10,13,16,19-docosa [cytosol] + CoA [cytosol] | several | - | GPAT4 | -
(No4) | 0.0030259 prot_Q6NUI2 [extracellular] + pmet_HMR_0526 [cytosol] => 1-acylglycerol-3P-7,10,13,16,19-docosa [cytosol] + CoA [cytosol] | several | - | GPAT2 | -
(No1) | 0.0030259 prot_Q9HCL2 [extracellular] + pmet_HMR_0527 [cytosol] => 1-acylglycerol-3P-9,12,15,18,21-tetra [cytosol] + CoA [cytosol] | several | - | GPAM | -
(No2) | 0.0030259 prot_Q53EU6 [extracellular] + pmet_HMR_0527 [cytosol] => 1-acylglycerol-3P-9,12,15,18,21-tetra [cytosol] + CoA [cytosol] | several | - | GPAT3 | -
(No3) | 0.0030259 prot_Q86UL3 [extracellular] + pmet_HMR_0527 [cytosol] => 1-acylglycerol-3P-9,12,15,18,21-tetra [cytosol] + CoA [cytosol] | several | - | GPAT4 | -
(No4) | 0.0030259 prot_Q6NUI2 [extracellular] + pmet_HMR_0527 [cytosol] => 1-acylglycerol-3P-9,12,15,18,21-tetra [cytosol] + CoA [cytosol] | several | - | GPAT2 | -
(No1) | 0.0030259 prot_Q9HCL2 [extracellular] + pmet_HMR_0528 [cytosol] => 1-acylglycerol-3P-6,9,12,15,18,21-tetra [cytosol] + CoA [cytosol] | several | - | GPAM | -
(No2) | 0.0030259 prot_Q53EU6 [extracellular] + pmet_HMR_0528 [cytosol] => 1-acylglycerol-3P-6,9,12,15,18,21-tetra [cytosol] + CoA [cytosol] | several | - | GPAT3 | -
(No3) | 0.0030259 prot_Q86UL3 [extracellular] + pmet_HMR_0528 [cytosol] => 1-acylglycerol-3P-6,9,12,15,18,21-tetra [cytosol] + CoA [cytosol] | several | - | GPAT4 | -
(No4) | 0.0030259 prot_Q6NUI2 [extracellular] + pmet_HMR_0528 [cytosol] => 1-acylglycerol-3P-6,9,12,15,18,21-tetra [cytosol] + CoA [cytosol] | several | - | GPAT2 | -
(No1) | 0.0030259 prot_Q9HCL2 [extracellular] + pmet_HMR_0529 [cytosol] => 1-acylglycerol-3P-4,7,10,13,16,19-doco [cytosol] + CoA [cytosol] | several | - | GPAM | -
(No2) | 0.0030259 prot_Q53EU6 [extracellular] + pmet_HMR_0529 [cytosol] => 1-acylglycerol-3P-4,7,10,13,16,19-doco [cytosol] + CoA [cytosol] | several | - | GPAT3 | -
(No3) | 0.0030259 prot_Q86UL3 [extracellular] + pmet_HMR_0529 [cytosol] => 1-acylglycerol-3P-4,7,10,13,16,19-doco [cytosol] + CoA [cytosol] | several | - | GPAT4 | -
(No4) | 0.0030259 prot_Q6NUI2 [extracellular] + pmet_HMR_0529 [cytosol] => 1-acylglycerol-3P-4,7,10,13,16,19-doco [cytosol] + CoA [cytosol] | several | - | GPAT2 | -
(No1) | 0.0030259 prot_Q9HCL2 [extracellular] + pmet_HMR_0530 [cytosol] => 1-acylglycerol-3P-11,14,17-eico [cytosol] + CoA [cytosol] | several | - | GPAM | -
(No2) | 0.0030259 prot_Q53EU6 [extracellular] + pmet_HMR_0530 [cytosol] => 1-acylglycerol-3P-11,14,17-eico [cytosol] + CoA [cytosol] | several | - | GPAT3 | -
(No3) | 0.0030259 prot_Q86UL3 [extracellular] + pmet_HMR_0530 [cytosol] => 1-acylglycerol-3P-11,14,17-eico [cytosol] + CoA [cytosol] | several | - | GPAT4 | -
(No4) | 0.0030259 prot_Q6NUI2 [extracellular] + pmet_HMR_0530 [cytosol] => 1-acylglycerol-3P-11,14,17-eico [cytosol] + CoA [cytosol] | several | - | GPAT2 | -
(No1) | 0.0030259 prot_Q9HCL2 [extracellular] + pmet_HMR_0531 [cytosol] => 1-acylglycerol-3P-13,16,19-doco [cytosol] + CoA [cytosol] | several | - | GPAM | -
(No2) | 0.0030259 prot_Q53EU6 [extracellular] + pmet_HMR_0531 [cytosol] => 1-acylglycerol-3P-13,16,19-doco [cytosol] + CoA [cytosol] | several | - | GPAT3 | -
(No3) | 0.0030259 prot_Q86UL3 [extracellular] + pmet_HMR_0531 [cytosol] => 1-acylglycerol-3P-13,16,19-doco [cytosol] + CoA [cytosol] | several | - | GPAT4 | -
(No4) | 0.0030259 prot_Q6NUI2 [extracellular] + pmet_HMR_0531 [cytosol] => 1-acylglycerol-3P-13,16,19-doco [cytosol] + CoA [cytosol] | several | - | GPAT2 | -
(No1) | 0.0030259 prot_Q9HCL2 [extracellular] + pmet_HMR_0532 [cytosol] => 1-acylglycerol-3P-10,13,16,19-doco [cytosol] + CoA [cytosol] | several | - | GPAM | -
(No2) | 0.0030259 prot_Q53EU6 [extracellular] + pmet_HMR_0532 [cytosol] => 1-acylglycerol-3P-10,13,16,19-doco [cytosol] + CoA [cytosol] | several | - | GPAT3 | -
(No3) | 0.0030259 prot_Q86UL3 [extracellular] + pmet_HMR_0532 [cytosol] => 1-acylglycerol-3P-10,13,16,19-doco [cytosol] + CoA [cytosol] | several | - | GPAT4 | -
(No4) | 0.0030259 prot_Q6NUI2 [extracellular] + pmet_HMR_0532 [cytosol] => 1-acylglycerol-3P-10,13,16,19-doco [cytosol] + CoA [cytosol] | several | - | GPAT2 | -
(No1) | 0.0030259 prot_Q9HCL2 [extracellular] + pmet_HMR_0533 [cytosol] => 1-acylglycerol-3P-12,15,18,21-tetra [cytosol] + CoA [cytosol] | several | - | GPAM | -
(No2) | 0.0030259 prot_Q53EU6 [extracellular] + pmet_HMR_0533 [cytosol] => 1-acylglycerol-3P-12,15,18,21-tetra [cytosol] + CoA [cytosol] | several | - | GPAT3 | -
(No3) | 0.0030259 prot_Q86UL3 [extracellular] + pmet_HMR_0533 [cytosol] => 1-acylglycerol-3P-12,15,18,21-tetra [cytosol] + CoA [cytosol] | several | - | GPAT4 | -
(No4) | 0.0030259 prot_Q6NUI2 [extracellular] + pmet_HMR_0533 [cytosol] => 1-acylglycerol-3P-12,15,18,21-tetra [cytosol] + CoA [cytosol] | several | - | GPAT2 | -
(No1) | 0.0030259 prot_Q9HCL2 [extracellular] + pmet_HMR_0534 [cytosol] => 1-acylglycerol-3P-lin [cytosol] + CoA [cytosol] | several | - | GPAM | -
(No2) | 0.0030259 prot_Q53EU6 [extracellular] + pmet_HMR_0534 [cytosol] => 1-acylglycerol-3P-lin [cytosol] + CoA [cytosol] | several | - | GPAT3 | -
(No3) | 0.0030259 prot_Q86UL3 [extracellular] + pmet_HMR_0534 [cytosol] => 1-acylglycerol-3P-lin [cytosol] + CoA [cytosol] | several | - | GPAT4 | -
(No4) | 0.0030259 prot_Q6NUI2 [extracellular] + pmet_HMR_0534 [cytosol] => 1-acylglycerol-3P-lin [cytosol] + CoA [cytosol] | several | - | GPAT2 | -
(No1) | 0.0030259 prot_Q9HCL2 [extracellular] + pmet_HMR_0535 [cytosol] => 1-acylglycerol-3P-gamma-lin [cytosol] + CoA [cytosol] | several | - | GPAM | -
(No2) | 0.0030259 prot_Q53EU6 [extracellular] + pmet_HMR_0535 [cytosol] => 1-acylglycerol-3P-gamma-lin [cytosol] + CoA [cytosol] | several | - | GPAT3 | -
(No3) | 0.0030259 prot_Q86UL3 [extracellular] + pmet_HMR_0535 [cytosol] => 1-acylglycerol-3P-gamma-lin [cytosol] + CoA [cytosol] | several | - | GPAT4 | -
(No4) | 0.0030259 prot_Q6NUI2 [extracellular] + pmet_HMR_0535 [cytosol] => 1-acylglycerol-3P-gamma-lin [cytosol] + CoA [cytosol] | several | - | GPAT2 | -
(No1) | 0.0030259 prot_Q9HCL2 [extracellular] + pmet_HMR_0536 [cytosol] => 1-acylglycerol-3P-dihomo-gamma [cytosol] + CoA [cytosol] | several | - | GPAM | -
(No2) | 0.0030259 prot_Q53EU6 [extracellular] + pmet_HMR_0536 [cytosol] => 1-acylglycerol-3P-dihomo-gamma [cytosol] + CoA [cytosol] | several | - | GPAT3 | -
(No3) | 0.0030259 prot_Q86UL3 [extracellular] + pmet_HMR_0536 [cytosol] => 1-acylglycerol-3P-dihomo-gamma [cytosol] + CoA [cytosol] | several | - | GPAT4 | -
(No4) | 0.0030259 prot_Q6NUI2 [extracellular] + pmet_HMR_0536 [cytosol] => 1-acylglycerol-3P-dihomo-gamma [cytosol] + CoA [cytosol] | several | - | GPAT2 | -
(No1) | 0.0030259 prot_Q9HCL2 [extracellular] + pmet_HMR_0537 [cytosol] => 1-acylglycerol-3P-arach [cytosol] + CoA [cytosol] | several | - | GPAM | -
(No2) | 0.0030259 prot_Q53EU6 [extracellular] + pmet_HMR_0537 [cytosol] => 1-acylglycerol-3P-arach [cytosol] + CoA [cytosol] | several | - | GPAT3 | -
(No3) | 0.0030259 prot_Q86UL3 [extracellular] + pmet_HMR_0537 [cytosol] => 1-acylglycerol-3P-arach [cytosol] + CoA [cytosol] | several | - | GPAT4 | -
(No4) | 0.0030259 prot_Q6NUI2 [extracellular] + pmet_HMR_0537 [cytosol] => 1-acylglycerol-3P-arach [cytosol] + CoA [cytosol] | several | - | GPAT2 | -
(No1) | 0.0030259 prot_Q9HCL2 [extracellular] + pmet_HMR_0538 [cytosol] => 1-acylglycerol-3P-7,10,13,16-docosa [cytosol] + CoA [cytosol] | several | - | GPAM | -
(No2) | 0.0030259 prot_Q53EU6 [extracellular] + pmet_HMR_0538 [cytosol] => 1-acylglycerol-3P-7,10,13,16-docosa [cytosol] + CoA [cytosol] | several | - | GPAT3 | -
(No3) | 0.0030259 prot_Q86UL3 [extracellular] + pmet_HMR_0538 [cytosol] => 1-acylglycerol-3P-7,10,13,16-docosa [cytosol] + CoA [cytosol] | several | - | GPAT4 | -
(No4) | 0.0030259 prot_Q6NUI2 [extracellular] + pmet_HMR_0538 [cytosol] => 1-acylglycerol-3P-7,10,13,16-docosa [cytosol] + CoA [cytosol] | several | - | GPAT2 | -
(No1) | 0.0030259 prot_Q9HCL2 [extracellular] + pmet_HMR_0539 [cytosol] => 1-acylglycerol-3P-9,12,15,18-tetraco [cytosol] + CoA [cytosol] | several | - | GPAM | -
(No2) | 0.0030259 prot_Q53EU6 [extracellular] + pmet_HMR_0539 [cytosol] => 1-acylglycerol-3P-9,12,15,18-tetraco [cytosol] + CoA [cytosol] | several | - | GPAT3 | -
(No3) | 0.0030259 prot_Q86UL3 [extracellular] + pmet_HMR_0539 [cytosol] => 1-acylglycerol-3P-9,12,15,18-tetraco [cytosol] + CoA [cytosol] | several | - | GPAT4 | -
(No4) | 0.0030259 prot_Q6NUI2 [extracellular] + pmet_HMR_0539 [cytosol] => 1-acylglycerol-3P-9,12,15,18-tetraco [cytosol] + CoA [cytosol] | several | - | GPAT2 | -
(No1) | 0.0030259 prot_Q9HCL2 [extracellular] + pmet_HMR_0540 [cytosol] => 1-acylglycerol-3P-6,9,12,15,18-tetraco [cytosol] + CoA [cytosol] | several | - | GPAM | -
(No2) | 0.0030259 prot_Q53EU6 [extracellular] + pmet_HMR_0540 [cytosol] => 1-acylglycerol-3P-6,9,12,15,18-tetraco [cytosol] + CoA [cytosol] | several | - | GPAT3 | -
(No3) | 0.0030259 prot_Q86UL3 [extracellular] + pmet_HMR_0540 [cytosol] => 1-acylglycerol-3P-6,9,12,15,18-tetraco [cytosol] + CoA [cytosol] | several | - | GPAT4 | -
(No4) | 0.0030259 prot_Q6NUI2 [extracellular] + pmet_HMR_0540 [cytosol] => 1-acylglycerol-3P-6,9,12,15,18-tetraco [cytosol] + CoA [cytosol] | several | - | GPAT2 | -
(No1) | 0.0030259 prot_Q9HCL2 [extracellular] + pmet_HMR_0541 [cytosol] => 1-acylglycerol-3P-4,7,10,13,16-docosa [cytosol] + CoA [cytosol] | several | - | GPAM | -
(No2) | 0.0030259 prot_Q53EU6 [extracellular] + pmet_HMR_0541 [cytosol] => 1-acylglycerol-3P-4,7,10,13,16-docosa [cytosol] + CoA [cytosol] | several | - | GPAT3 | -
(No3) | 0.0030259 prot_Q86UL3 [extracellular] + pmet_HMR_0541 [cytosol] => 1-acylglycerol-3P-4,7,10,13,16-docosa [cytosol] + CoA [cytosol] | several | - | GPAT4 | -
(No4) | 0.0030259 prot_Q6NUI2 [extracellular] + pmet_HMR_0541 [cytosol] => 1-acylglycerol-3P-4,7,10,13,16-docosa [cytosol] + CoA [cytosol] | several | - | GPAT2 | -
(No1) | 0.0030259 prot_Q9HCL2 [extracellular] + pmet_HMR_0542 [cytosol] => 1-acylglycerol-3P-11,14-eicosa [cytosol] + CoA [cytosol] | several | - | GPAM | -
(No2) | 0.0030259 prot_Q53EU6 [extracellular] + pmet_HMR_0542 [cytosol] => 1-acylglycerol-3P-11,14-eicosa [cytosol] + CoA [cytosol] | several | - | GPAT3 | -
(No3) | 0.0030259 prot_Q86UL3 [extracellular] + pmet_HMR_0542 [cytosol] => 1-acylglycerol-3P-11,14-eicosa [cytosol] + CoA [cytosol] | several | - | GPAT4 | -
(No4) | 0.0030259 prot_Q6NUI2 [extracellular] + pmet_HMR_0542 [cytosol] => 1-acylglycerol-3P-11,14-eicosa [cytosol] + CoA [cytosol] | several | - | GPAT2 | -
(No1) | 0.0030259 prot_Q9HCL2 [extracellular] + pmet_HMR_0543 [cytosol] => 1-acylglycerol-3P-13,16-docosa [cytosol] + CoA [cytosol] | several | - | GPAM | -
(No2) | 0.0030259 prot_Q53EU6 [extracellular] + pmet_HMR_0543 [cytosol] => 1-acylglycerol-3P-13,16-docosa [cytosol] + CoA [cytosol] | several | - | GPAT3 | -
(No3) | 0.0030259 prot_Q86UL3 [extracellular] + pmet_HMR_0543 [cytosol] => 1-acylglycerol-3P-13,16-docosa [cytosol] + CoA [cytosol] | several | - | GPAT4 | -
(No4) | 0.0030259 prot_Q6NUI2 [extracellular] + pmet_HMR_0543 [cytosol] => 1-acylglycerol-3P-13,16-docosa [cytosol] + CoA [cytosol] | several | - | GPAT2 | -
(No1) | 0.0030259 prot_Q9HCL2 [extracellular] + pmet_HMR_0544 [cytosol] => 1-acylglycerol-3P-10,13,16-docosa [cytosol] + CoA [cytosol] | several | - | GPAM | -
(No2) | 0.0030259 prot_Q53EU6 [extracellular] + pmet_HMR_0544 [cytosol] => 1-acylglycerol-3P-10,13,16-docosa [cytosol] + CoA [cytosol] | several | - | GPAT3 | -
(No3) | 0.0030259 prot_Q86UL3 [extracellular] + pmet_HMR_0544 [cytosol] => 1-acylglycerol-3P-10,13,16-docosa [cytosol] + CoA [cytosol] | several | - | GPAT4 | -
(No4) | 0.0030259 prot_Q6NUI2 [extracellular] + pmet_HMR_0544 [cytosol] => 1-acylglycerol-3P-10,13,16-docosa [cytosol] + CoA [cytosol] | several | - | GPAT2 | -
(No1) | pmet_HMR_0588 [cytosol] + 1.41723e-07 prot_Q8WTS1 [extracellular] => CoA [cytosol] + phosphatidate-LD-TAG pool [cytosol] | several | - | ABHD5 | -
(No2) | pmet_HMR_0588 [cytosol] + 1.41723e-07 prot_Q9NRZ5 [extracellular] => CoA [cytosol] + phosphatidate-LD-TAG pool [cytosol] | several | - | AGPAT4 | -
(No3) | 1.41723e-07 prot_Q6ZWT7 [extracellular] + pmet_HMR_0588 [cytosol] => CoA [cytosol] + phosphatidate-LD-TAG pool [cytosol] | several | - | MBOAT2 | -
(No4) | pmet_HMR_0588 [cytosol] + 1.41723e-07 prot_Q9NUQ2 [extracellular] => CoA [cytosol] + phosphatidate-LD-TAG pool [cytosol] | several | - | AGPAT5 | -
(No5) | pmet_HMR_0588 [cytosol] + 1.41723e-07 prot_Q9NRZ7 [extracellular] => CoA [cytosol] + phosphatidate-LD-TAG pool [cytosol] | several | - | AGPAT3 | -
(No6) | pmet_HMR_0588 [cytosol] + 1.41723e-07 prot_O15120 [extracellular] => CoA [cytosol] + phosphatidate-LD-TAG pool [cytosol] | several | - | AGPAT2 | -
(No7) | 1.41723e-07 prot_Q6ZNC8 [extracellular] + pmet_HMR_0588 [cytosol] => CoA [cytosol] + phosphatidate-LD-TAG pool [cytosol] | several | - | MBOAT1 | -
(No8) | 1.41723e-07 prot_Q6UWP7 [extracellular] + pmet_HMR_0588 [cytosol] => CoA [cytosol] + phosphatidate-LD-TAG pool [cytosol] | several | - | LCLAT1 | -
(No9) | pmet_HMR_0588 [cytosol] + 1.41723e-07 prot_Q99943 [extracellular] => CoA [cytosol] + phosphatidate-LD-TAG pool [cytosol] | several | - | AGPAT1 | -
(No1) | 7.84683e-07 prot_O14494 [extracellular] + pmet_HMR_0596 [cytosol] => 1,2-diacylglycerol-LD-TAG pool [cytosol] + Pi [cytosol] | several | - | PLPP1 | -
(No2) | 7.84683e-07 prot_Q92539 [extracellular] + pmet_HMR_0596 [cytosol] => 1,2-diacylglycerol-LD-TAG pool [cytosol] + Pi [cytosol] | several | - | LPIN2 | -
(No3) | 7.84683e-07 prot_Q96GM1 [extracellular] + pmet_HMR_0596 [cytosol] => 1,2-diacylglycerol-LD-TAG pool [cytosol] + Pi [cytosol] | several | - | PLPPR2 | -
(No4) | 7.84683e-07 prot_Q7Z2D5 [extracellular] + pmet_HMR_0596 [cytosol] => 1,2-diacylglycerol-LD-TAG pool [cytosol] + Pi [cytosol] | several | - | PLPPR4 | -
(No5) | 7.84683e-07 prot_Q6T4P5 [extracellular] + pmet_HMR_0596 [cytosol] => 1,2-diacylglycerol-LD-TAG pool [cytosol] + Pi [cytosol] | several | - | PLPPR3 | -
(No6) | 7.84683e-07 prot_Q9BQK8 [extracellular] + pmet_HMR_0596 [cytosol] => 1,2-diacylglycerol-LD-TAG pool [cytosol] + Pi [cytosol] | several | - | LPIN3 | -
(No7) | 7.84683e-07 prot_Q14693 [extracellular] + pmet_HMR_0596 [cytosol] => 1,2-diacylglycerol-LD-TAG pool [cytosol] + Pi [cytosol] | several | - | LPIN1 | -
(No8) | 7.84683e-07 prot_O43688 [extracellular] + pmet_HMR_0596 [cytosol] => 1,2-diacylglycerol-LD-TAG pool [cytosol] + Pi [cytosol] | several | - | PLPP2 | -
(No9) | 7.84683e-07 prot_Q8NEB5 [extracellular] + pmet_HMR_0596 [cytosol] => 1,2-diacylglycerol-LD-TAG pool [cytosol] + Pi [cytosol] | several | - | PLPP5 | -
(No10) | 7.84683e-07 prot_O14495 [extracellular] + pmet_HMR_0596 [cytosol] => 1,2-diacylglycerol-LD-TAG pool [cytosol] + Pi [cytosol] | several | - | PLPP3 | -
(No11) | 7.84683e-07 prot_Q5VZY2 [extracellular] + pmet_HMR_0596 [cytosol] => 1,2-diacylglycerol-LD-TAG pool [cytosol] + Pi [cytosol] | several | - | PLPP4 | -
(No1) | pmet_HMR_5254 [lysosome] + 1.32749e-08 prot_O15496 [extracellular] => 2-lysolecithin pool [lysosome] + fatty acid-LD-PC pool [lysosome] | several | - | PLA2G10 | -
(No2) | pmet_HMR_5254 [lysosome] + 1.32749e-08 prot_Q9NZ20 [extracellular] => 2-lysolecithin pool [lysosome] + fatty acid-LD-PC pool [lysosome] | several | - | PLA2G3 | -
(No3) | pmet_HMR_5254 [lysosome] + 1.32749e-08 prot_Q9UP65 [extracellular] => 2-lysolecithin pool [lysosome] + fatty acid-LD-PC pool [lysosome] | several | - | PLA2G4C | -
(No4) | pmet_HMR_5254 [lysosome] + 1.32749e-08 prot_P47712 [extracellular] => 2-lysolecithin pool [lysosome] + fatty acid-LD-PC pool [lysosome] | several | - | PLA2G4A | -
(No5) | pmet_HMR_5254 [lysosome] + 1.32749e-08 prot_Q9UNK4 [extracellular] => 2-lysolecithin pool [lysosome] + fatty acid-LD-PC pool [lysosome] | several | - | PLA2G2D | -
(No6) | pmet_HMR_5254 [lysosome] + 1.32749e-08 prot_Q9BZM1 [extracellular] => 2-lysolecithin pool [lysosome] + fatty acid-LD-PC pool [lysosome] | several | - | PLA2G12A | -
(No7) | pmet_HMR_5254 [lysosome] + 1.32749e-08 prot_P39877 [extracellular] => 2-lysolecithin pool [lysosome] + fatty acid-LD-PC pool [lysosome] | several | - | PLA2G5 | -
(No8) | pmet_HMR_5254 [lysosome] + 1.32749e-08 prot_Q9BZM2 [extracellular] => 2-lysolecithin pool [lysosome] + fatty acid-LD-PC pool [lysosome] | several | - | PLA2G2F | -
(No9) | pmet_HMR_5254 [lysosome] + 1.32749e-08 prot_Q86XP0 [extracellular] => 2-lysolecithin pool [lysosome] + fatty acid-LD-PC pool [lysosome] | several | - | PLA2G4D | -
(No10) | pmet_HMR_5254 [lysosome] + 1.32749e-08 prot_Q6P1J6 [extracellular] => 2-lysolecithin pool [lysosome] + fatty acid-LD-PC pool [lysosome] | several | - | PLB1 | -
(No11) | pmet_HMR_5254 [lysosome] + 1.32749e-08 prot_Q68DD2 [extracellular] => 2-lysolecithin pool [lysosome] + fatty acid-LD-PC pool [lysosome] | several | - | PLA2G4F | -
(No12) | pmet_HMR_5254 [lysosome] + 1.32749e-08 prot_P04054 [extracellular] => 2-lysolecithin pool [lysosome] + fatty acid-LD-PC pool [lysosome] | several | - | PLA2G1B | -
(No13) | pmet_HMR_5254 [lysosome] + 0.000252525 prot_P53816 [extracellular] => 2-lysolecithin pool [lysosome] + fatty acid-LD-PC pool [lysosome] | several | - | PLAAT3 | -
(No14) | pmet_HMR_5254 [lysosome] + 1.32749e-08 prot_O60733 [extracellular] => 2-lysolecithin pool [lysosome] + fatty acid-LD-PC pool [lysosome] | several | - | PLA2G6 | -
(No15) | pmet_HMR_5254 [lysosome] + 0.000252525 prot_Q5R387 [extracellular] => 2-lysolecithin pool [lysosome] + fatty acid-LD-PC pool [lysosome] | several | - | PLA2G2C | -
(No16) | pmet_HMR_5254 [lysosome] + 1.32749e-08 prot_P14555 [extracellular] => 2-lysolecithin pool [lysosome] + fatty acid-LD-PC pool [lysosome] | several | - | PLA2G2A | -
(No17) | pmet_HMR_5254 [lysosome] + 1.32749e-08 prot_Q9NZK7 [extracellular] => 2-lysolecithin pool [lysosome] + fatty acid-LD-PC pool [lysosome] | several | - | PLA2G2E | -
(No18) | pmet_HMR_5254 [lysosome] + 1.32749e-08 prot_P0C869 [extracellular] => 2-lysolecithin pool [lysosome] + fatty acid-LD-PC pool [lysosome] | several | - | PLA2G4B | -
(No1) | pmet_HMR_7599 [cytosol] + 0.00469755 prot_Q9Y6K0 [extracellular] => 1-alkyl-2-acylglycerophosphoethanolamine [cytosol] + CMP [cytosol] | several | - | CEPT1 | -
(No2) | pmet_HMR_7599 [cytosol] + 0.00469755 prot_Q9C0D9 [extracellular] => 1-alkyl-2-acylglycerophosphoethanolamine [cytosol] + CMP [cytosol] | several | - | SELENOI | -
(No1) | pmet_HMR_0448 [mitochondria] + 1.66334e-07 prot_Q6ZS86 [extracellular] => ADP [mitochondria] + sn-glycerol-3-phosphate [mitochondria] | several | - | GK5 | -
(No2) | pmet_HMR_0448 [mitochondria] + 1.66334e-07 prot_Q14410 [extracellular] => ADP [mitochondria] + sn-glycerol-3-phosphate [mitochondria] | several | - | GK2 | -
(No3) | pmet_HMR_0448 [mitochondria] + 1.66334e-07 prot_P32189 [extracellular] => ADP [mitochondria] + sn-glycerol-3-phosphate [mitochondria] | several | - | GK | -
(No4) | pmet_HMR_0448 [mitochondria] + 1.66334e-07 prot_Q14409 [extracellular] => ADP [mitochondria] + sn-glycerol-3-phosphate [mitochondria] | several | - | GK3 | -
(No1) | 1.66334e-07 prot_Q6ZS86 [extracellular] + pmet_HMR_0450 [cytosol] => ADP [cytosol] + sn-glycerol-3-phosphate [cytosol] | several | - | GK5 | -
(No2) | 1.66334e-07 prot_Q14410 [extracellular] + pmet_HMR_0450 [cytosol] => ADP [cytosol] + sn-glycerol-3-phosphate [cytosol] | several | - | GK2 | -
(No3) | 1.66334e-07 prot_P32189 [extracellular] + pmet_HMR_0450 [cytosol] => ADP [cytosol] + sn-glycerol-3-phosphate [cytosol] | several | - | GK | -
(No4) | 1.66334e-07 prot_Q14409 [extracellular] + pmet_HMR_0450 [cytosol] => ADP [cytosol] + sn-glycerol-3-phosphate [cytosol] | several | - | GK3 | -
(No1) | pmet_HMR_0468 [cytosol] + 0.995619 prot_Q8WUD6 [extracellular] => bile-PC pool [cytosol] + CMP [cytosol] | several | - | CHPT1 | -
(No2) | 0.00469755 prot_Q9Y6K0 [extracellular] + pmet_HMR_0468 [cytosol] => bile-PC pool [cytosol] + CMP [cytosol] | several | - | CEPT1 | -
(No1) | pmet_HMR_0479 [cytosol] + 1.15741e-06 prot_Q8N335 [extracellular] => NAD+ [cytosol] + sn-glycerol-3-phosphate [cytosol] | several | - | GPD1L | -
(No2) | 1.15741e-06 prot_P21695 [extracellular] + pmet_HMR_0479 [cytosol] => NAD+ [cytosol] + sn-glycerol-3-phosphate [cytosol] | several | - | GPD1 | -
(No1) | 1.15741e-06 prot_Q8N335 [extracellular] + pmet_HMR_0481 [peroxisome] => NAD+ [peroxisome] + sn-glycerol-3-phosphate [peroxisome] | several | - | GPD1L | -
(No2) | 1.15741e-06 prot_P21695 [extracellular] + pmet_HMR_0481 [peroxisome] => NAD+ [peroxisome] + sn-glycerol-3-phosphate [peroxisome] | several | - | GPD1 | -
(No1) | 0.0030259 prot_Q9HCL2 [extracellular] + pmet_HMR_0579 [mitochondria] => 1-acylglycerol-3P-CL pool [mitochondria] + CoA [mitochondria] | several | - | GPAM | -
(No2) | 0.0030259 prot_Q53EU6 [extracellular] + pmet_HMR_0579 [mitochondria] => 1-acylglycerol-3P-CL pool [mitochondria] + CoA [mitochondria] | several | - | GPAT3 | -
(No3) | 0.0030259 prot_Q86UL3 [extracellular] + pmet_HMR_0579 [mitochondria] => 1-acylglycerol-3P-CL pool [mitochondria] + CoA [mitochondria] | several | - | GPAT4 | -
(No4) | 0.0030259 prot_Q6NUI2 [extracellular] + pmet_HMR_0579 [mitochondria] => 1-acylglycerol-3P-CL pool [mitochondria] + CoA [mitochondria] | several | - | GPAT2 | -
(No1) | 1.41723e-07 prot_Q8WTS1 [extracellular] + pmet_HMR_0580 [mitochondria] => CoA [mitochondria] + phosphatidate-CL pool [mitochondria] | several | - | ABHD5 | -
(No2) | 1.41723e-07 prot_Q9NRZ5 [extracellular] + pmet_HMR_0580 [mitochondria] => CoA [mitochondria] + phosphatidate-CL pool [mitochondria] | several | - | AGPAT4 | -
(No3) | 1.41723e-07 prot_Q6ZWT7 [extracellular] + pmet_HMR_0580 [mitochondria] => CoA [mitochondria] + phosphatidate-CL pool [mitochondria] | several | - | MBOAT2 | -
(No4) | 1.41723e-07 prot_Q9NUQ2 [extracellular] + pmet_HMR_0580 [mitochondria] => CoA [mitochondria] + phosphatidate-CL pool [mitochondria] | several | - | AGPAT5 | -
(No5) | 1.41723e-07 prot_Q9NRZ7 [extracellular] + pmet_HMR_0580 [mitochondria] => CoA [mitochondria] + phosphatidate-CL pool [mitochondria] | several | - | AGPAT3 | -
(No6) | 1.41723e-07 prot_O15120 [extracellular] + pmet_HMR_0580 [mitochondria] => CoA [mitochondria] + phosphatidate-CL pool [mitochondria] | several | - | AGPAT2 | -
(No7) | 1.41723e-07 prot_Q6ZNC8 [extracellular] + pmet_HMR_0580 [mitochondria] => CoA [mitochondria] + phosphatidate-CL pool [mitochondria] | several | - | MBOAT1 | -
(No8) | 1.41723e-07 prot_Q6UWP7 [extracellular] + pmet_HMR_0580 [mitochondria] => CoA [mitochondria] + phosphatidate-CL pool [mitochondria] | several | - | LCLAT1 | -
(No9) | 1.41723e-07 prot_Q99943 [extracellular] + pmet_HMR_0580 [mitochondria] => CoA [mitochondria] + phosphatidate-CL pool [mitochondria] | several | - | AGPAT1 | -
(No1) | pmet_HMR_0581 [mitochondria] + 3.1141e-05 prot_O95674 [extracellular] => CDP-diacylglycerol-CL pool [mitochondria] + PPi [mitochondria] | several | - | CDS2 | -
(No2) | pmet_HMR_0581 [mitochondria] + 3.1141e-05 prot_Q92903 [extracellular] => CDP-diacylglycerol-CL pool [mitochondria] + PPi [mitochondria] | several | - | CDS1 | -
(No1) | 1.41723e-07 prot_Q8WTS1 [extracellular] + pmet_HMR_0589 [cytosol] => CoA [cytosol] + phosphatidate-LD-PC pool [cytosol] | several | - | ABHD5 | -
(No2) | 1.41723e-07 prot_Q9NRZ5 [extracellular] + pmet_HMR_0589 [cytosol] => CoA [cytosol] + phosphatidate-LD-PC pool [cytosol] | several | - | AGPAT4 | -
(No3) | 1.41723e-07 prot_Q6ZWT7 [extracellular] + pmet_HMR_0589 [cytosol] => CoA [cytosol] + phosphatidate-LD-PC pool [cytosol] | several | - | MBOAT2 | -
(No4) | 1.41723e-07 prot_Q9NUQ2 [extracellular] + pmet_HMR_0589 [cytosol] => CoA [cytosol] + phosphatidate-LD-PC pool [cytosol] | several | - | AGPAT5 | -
(No5) | 1.41723e-07 prot_Q9NRZ7 [extracellular] + pmet_HMR_0589 [cytosol] => CoA [cytosol] + phosphatidate-LD-PC pool [cytosol] | several | - | AGPAT3 | -
(No6) | 1.41723e-07 prot_O15120 [extracellular] + pmet_HMR_0589 [cytosol] => CoA [cytosol] + phosphatidate-LD-PC pool [cytosol] | several | - | AGPAT2 | -

Subsystem: Transport